Glyoxylate and dicarboxylate metabolism in Lachnospiraceae bacterium 5 1 57FAA
Subsystem of AGORA2 Lachnospiraceae bacterium 5 1 57FAA, a genome-scale metabolic model of Lachnospiraceae bacterium 5 1 57FAA, version 2.01. It holds 5 reactions and 8 genes.
Reactions are grouped by the subsystem they have in other AGORA2 strains.

1. Formate Dehydrogenase, EC 1.2.1.2
   Formate + NAD+ -> CO2 + NADH  (cytoplasm)
   Genes: HMPREF0993_RS10280
   Rhea 15988; KEGG R00519; MetaNetX MNXR99475

2. Phosphoglycolate Phosphatase, EC 3.1.3.18
   2-phosphonatoglycolate(3-) + H2O -> glycolate + phosphate  (cytoplasm)
   Genes: HMPREF0993_RS06965 or HMPREF0993_RS05430
   MetaNetX MNXR4193

3. L(+)-tartrate dehydratase, EC 4.2.1.32
   L-tartrate -> H2O + Oxaloacetate  (cytoplasm)
   Genes: HMPREF0993_RS00440 or HMPREF0993_RS05155 or HMPREF0993_RS05150
   MetaNetX MNXR8544

4. tartronate semialdehyde reductase irreversible
   2-Hydroxy-3-oxopropanoate + H+ + NADH -> D-glycerate + NAD+  (cytoplasm)
   Genes: HMPREF0993_RS12385 or HMPREF0993_RS12605

5. tartronate semialdehyde reductase, NADP, EC 1.1.1.60
   2-Hydroxy-3-oxopropanoate + H+ + NADPH <-> D-glycerate + NADP+  (cytoplasm)
   Genes: HMPREF0993_RS12605 or HMPREF0993_RS12385
   MetaNetX MNXR6034

Genes: HMPREF0993_RS10280, HMPREF0993_RS06965, HMPREF0993_RS05430, HMPREF0993_RS00440, HMPREF0993_RS05155, HMPREF0993_RS05150, HMPREF0993_RS12385, HMPREF0993_RS12605